Degradation of flavonoids - Yersinia pestis Nepal516 (biovar Antiqua)
KEGG pathway ypn00946
Organism: Yersinia pestis Nepal516 (biovar Antiqua) (Prokaryotes > Bacteria > Enterobacteria > Yersinia)
Derived from the reference map by orthology, which does not show that the pathway is active here.
Class: Metabolism > Biosynthesis of other secondary metabolites

Reactions:
* Daidzin => Daidzein. Daidzin + H2O <=> Daidzein + beta-D-Glucose (R13051, EC 3.2.1.21). Catalysed by beta-glucosidase: YPN_0479, YPN_1038.
* Genistin => Genistein. Genistin + H2O <=> Genistein + beta-D-Glucose (R13052, EC 3.2.1.21). Catalysed by beta-glucosidase: YPN_0479, YPN_1038.
* Isoquercitrin => Quercetin. Isoquercitrin + H2O <=> Quercetin + beta-D-Glucose (R13065, EC 3.2.1.21). Catalysed by beta-glucosidase: YPN_0479, YPN_1038.
* Naringenin 7-O-beta-D-glucoside => Naringenin. Naringenin 7-O-beta-D-glucoside + H2O <=> Naringenin + beta-D-Glucose (R13081, EC 3.2.1.21). Catalysed by beta-glucosidase: YPN_0479, YPN_1038.
